Pathway: Polyketide sugar unit biosynthesis - Salmonella enterica subsp. enterica serovar Choleraesuis
KEGG pathway sec00523
Organism: Salmonella enterica subsp. enterica serovar Choleraesuis (Prokaryotes > Bacteria > Enterobacteria > Salmonella)
Projected from a reference pathway through KEGG orthologs, so not all of it need apply to this organism.
Class: Metabolism > Metabolism of terpenoids and polyketides

dTDP-L-Rha biosynthesis, Glc-1P => dTDP-L-Rha (module M00793, partly present):
1. D-Glucose 1-phosphate => dTDP-glucose. dTTP + D-Glucose 1-phosphate <=> Diphosphate + dTDP-glucose (R02328, EC 2.7.7.24). Catalysed by glucose-1-phosphate thymidylyltransferase: rffH (SCH_3828).
2. dTDP-glucose => dTDP-4-oxo-6-deoxy-D-glucose. dTDP-glucose <=> dTDP-4-oxo-6-deoxy-D-glucose + H2O (R06513, EC 4.2.1.46). Catalysed by dTDP-glucose 4,6-dehydratase: rffG (SCH_3827).
3. dTDP-4-oxo-6-deoxy-D-glucose => dTDP-4-dehydro-beta-L-rhamnose. Reaction R06514. No gene is listed for this step.
4. dTDP-4-dehydro-beta-L-rhamnose => dTDP-L-rhamnose. Reaction R02777. No gene is listed for this step.
